One subsystem of nl1_transposed_filled_constrained (YahyaFarooqi/AntiGEM), a genome-scale metabolic model of Bacillus subtilis subsp. subtilis str. 168: 9 reactions and 13 genes.
The model file names no subsystems; reactions are grouped by the subsystem or pathway that their identifiers have in BiGG, VMH, KEGG or MetaCyc, so a group may be only a fragment of its pathway.

- 2400 CDPglycerol + Diglucosyl 1 2 diacylglycerol + 2400 UDPglucose -> 2400 CMP + 4800 H+ + Lipoteichoic acid n24 linked glucose substituted + 2400 UDP in the cytosol. Lipoteichoic acid synthesis  n24   linked  glucose substituted, no gene assigned. MetaNetX MNXR143188.
- 2400 CDPglycerol + Diglucosyl 1 2 diacylglycerol + 2400 UDP-N-acetyl-D-glucosamine -> 2400 CMP + 4800 H+ + Lipoteichoic acid n24 linked N acetyl D glucosamine + 2400 UDP in the cytosol. Lipoteichoic acid synthesis  n24   linked  N acetylglucosamine substituted, no gene assigned. MetaNetX MNXR101086.
- 2400 CDPglycerol + Diglucosyl 1 2 diacylglycerol -> 2400 CMP + 2400 H+ + Lipoteichoic acid n24 linked unsubstituted in the cytosol. Lipoteichoic acid synthesis  n24   linked  unsubstituted, no gene assigned. MetaNetX MNXR101088.
- 2400 D-Alanine + 2400 ATP + 2400 CDPglycerol + Diglucosyl 1 2 diacylglycerol + 2400 H2O -> 2400 AMP + 2400 CMP + 4800 H+ + Lipoteichoic acid n24 linked D alanine substituted + 2400 Diphosphate in the cytosol. Lipoteichoic acid synthesis  n24   unliked  D alanine substituted, encoded by dltA [BSU38500] and dltB [BSU38510] and dltC [BSU38520] and dltD [BSU38530]. MetaNetX MNXR101087.
- Undecaprenyl-diphospho-N-acetylmuramoyl-(N-acetylglucosamine)-L-ala-D-glu-meso-2,6-diaminopimeloyl-D-ala-D-ala -> H+ + Peptidoglycan subunit of Bacillus subtilis + Undecaprenyl diphosphate in the cytosol. Peptidoglycan subunit synthesis, no gene assigned. MetaNetX MNXR143307.
- 45 CDPglycerol + UDP-N-acetyl-D-glucosamine + UDP-N-acetyl-D-mannosamine -> 45 CMP + Glycerol teichoic acid n45 unlinked unsubstituted + 46 H+ + UDP + UMP in the cytosol. Glycerol teichoic acid  n45   unlinked  unsubstituted, encoded by tagA [BSU35750] and tagB [BSU35760] and tagF [BSU35720] and tagG [BSU35710] and tagH [BSU35700] and tagO [BSU35530]. MetaNetX MNXR143403.
- 30 H2O + 30 UDP N acetyl D galactosamine + 30 UDPglucose -> 60 H+ + Minor teichoic acid acetylgalactosamine glucose phosphate n30 + 30 UDP + 30 UMP in the cytosol. Minor teichoic acid synthesis  n30, encoded by ggaA [BSU35690] and ggaB [BSU35680]. MetaNetX MNXR143409.
- 45 D-Alanine + 45 ATP + 45 CDPglycerol + 45 H2O + UDP-N-acetyl-D-glucosamine + UDP-N-acetyl-D-mannosamine -> 45 AMP + 45 CMP + Glycerol teichoic acid n45 unlinked D ala substituted + 91 H+ + 45 Diphosphate + UDP + UMP in the cytosol. Glycerol teichoic acid  n45   unlinked  D ala substituted, encoded by dltA [BSU38500] and dltB [BSU38510] and dltC [BSU38520] and dltD [BSU38530] and tagA [BSU35750] and tagB [BSU35760] and tagF [BSU35720] and tagG [BSU35710] and tagH [BSU35700] and tagO [BSU35530]. MetaNetX MNXR143405.
- 45 CDPglycerol + H2O + UDP-N-acetyl-D-glucosamine + UDP-N-acetyl-D-mannosamine + 45 UDPglucose -> 45 CMP + Glycerol teichoic acid n45 unlinked glucose substituted + 91 H+ + 46 UDP + UMP in the cytosol. Glycerol teichoic acid  n45   unlinked  glucose substituted, encoded by tagA [BSU35750] and tagB [BSU35760] and tagE [BSU35730] and tagF [BSU35720] and tagG [BSU35710] and tagH [BSU35700] and tagO [BSU35530]. MetaNetX MNXR143407.

Subsystem: Cell wall